AGORA 1.03 Prevotella denticola DSM20614: Fatty acid synthesis
Organism: Prevotella denticola DSM20614
123 reactions and 12 genes.

1. 2-methylpropionyl-ACPmalonyl-[acyl-carrier-protein] C-acyltransferase (decarboxylating) (3OAS2M3)
   2-methylpropionyl-ACP,isobutyryl-ACP + proton + Malonyl-[acyl-carrier protein] => 4-methyl-3-oxo-pentanoyl-ACP + acyl carrier protein + carbon dioxide  (cytosol)
   Genes: (g.207238.CDS.1257 or g.207238.CDS.780) and g.207238.CDS.2668

2. 4-methyl-3-oxo-pentanoyl-ACPNADP+ oxidoreductase (3OAR4M5)
   4-methyl-3-oxo-pentanoyl-ACP + proton + Nicotinamide adenine dinucleotide phosphate - reduced <=> 4-methyl-3-hydroxy-pentanoyl-ACP + Nicotinamide adenine dinucleotide phosphate  (cytosol)
   Genes: g.207238.CDS.680 or g.207238.CDS.1548

3. 4-methyl-3-hydroxy-pentanoyl-ACP hydro-lyase (3HAD4M5)
   4-methyl-3-hydroxy-pentanoyl-ACP => 4-methyl-trans-pent-2-enoyl-ACP + Water  (cytosol)
   Genes: g.207238.CDS.44

4. 4-methyl-trans-pent-2-enoyl-ACPNAD+ oxidoreductase (A-specific) (EAR4M5x)
   4-methyl-trans-pent-2-enoyl-ACP + proton + Nicotinamide adenine dinucleotide - reduced => 4-methyl-pentanoyl-ACP + Nicotinamide adenine dinucleotide  (cytosol)
   Genes: g.207238.CDS.1918

5. 4-methyl-pentanoyl-ACPmalonyl-[acyl-carrier-protein] C-acyltransferase (decarboxylating) (3OAS4M5)
   4-methyl-pentanoyl-ACP + proton + Malonyl-[acyl-carrier protein] => 6-methyl-3-oxo-heptanoyl-ACP + acyl carrier protein + carbon dioxide  (cytosol)
   Genes: g.207238.CDS.2668 and (g.207238.CDS.1257 or g.207238.CDS.780)

6. 6-methyl-3-oxo-heptanoyl-ACPNADP+ oxidoreductase (3OAR6M7)
   6-methyl-3-oxo-heptanoyl-ACP + proton + Nicotinamide adenine dinucleotide phosphate - reduced <=> 6-methyl-3-hydroxy-heptanoyl-ACP + Nicotinamide adenine dinucleotide phosphate  (cytosol)
   Genes: g.207238.CDS.680 or g.207238.CDS.1548

7. 6-methyl-3-hydroxy-heptanoyl-ACP hydro-lyase (3HAD6M7)
   6-methyl-3-hydroxy-heptanoyl-ACP => 6-methyl-trans-hept-2-enoyl-ACP + Water  (cytosol)
   Genes: g.207238.CDS.44

8. 6-methyl-trans-hept-2-enoyl-ACPNAD+ oxidoreductase (A-specific) (EAR6M7x)
   6-methyl-trans-hept-2-enoyl-ACP + proton + Nicotinamide adenine dinucleotide - reduced => 6-methyl-heptanoyl-ACP + Nicotinamide adenine dinucleotide  (cytosol)
   Genes: g.207238.CDS.1918

9. 6-methyl-heptanoyl-ACPmalonyl-[acyl-carrier-protein] C-acyltransferase (decarboxylating) (3OAS6M7)
   6-methyl-heptanoyl-ACP + proton + Malonyl-[acyl-carrier protein] => 8-methyl-3-oxo-nonanoyl-ACP + acyl carrier protein + carbon dioxide  (cytosol)
   Genes: g.207238.CDS.2668 and (g.207238.CDS.1257 or g.207238.CDS.780)

10. 8-methyl-3-oxo-nonanoyl-ACPNADP+ oxidoreductase (3OAR8M9)
   8-methyl-3-oxo-nonanoyl-ACP + proton + Nicotinamide adenine dinucleotide phosphate - reduced <=> 8-methyl-3-hydroxy-nonanoyl-ACP + Nicotinamide adenine dinucleotide phosphate  (cytosol)
   Genes: g.207238.CDS.1548 or g.207238.CDS.680

11. 8-methyl-3-hydroxy-nonanoyl-ACP hydro-lyase (3HAD8M9)
   8-methyl-3-hydroxy-nonanoyl-ACP => 8-methyl-trans-non-2-enoyl-ACP + Water  (cytosol)
   Genes: g.207238.CDS.44

12. 8-methyl-trans-non-2-enoyl-ACPNAD+ oxidoreductase (A-specific) (EAR8M9x)
   8-methyl-trans-non-2-enoyl-ACP + proton + Nicotinamide adenine dinucleotide - reduced => 8-methyl-nonanoyl-ACP + Nicotinamide adenine dinucleotide  (cytosol)
   Genes: g.207238.CDS.1918

13. 8-methyl-nonanoyl-ACPmalonyl-[acyl-carrier-protein] C-acyltransferase (decarboxylating) (3OAS8M9)
   8-methyl-nonanoyl-ACP + proton + Malonyl-[acyl-carrier protein] => 10-methyl-3-oxo-undecanoyl-ACP + acyl carrier protein + carbon dioxide  (cytosol)
   Genes: (g.207238.CDS.1257 or g.207238.CDS.780) and g.207238.CDS.2668

14. 10-methyl-3-oxo-undecanoyl-ACPNADP+ oxidoreductase (3OAR10M11)
   10-methyl-3-oxo-undecanoyl-ACP + proton + Nicotinamide adenine dinucleotide phosphate - reduced <=> 10-methyl-3-hydroxy-undecanoyl-ACP + Nicotinamide adenine dinucleotide phosphate  (cytosol)
   Genes: g.207238.CDS.1548 or g.207238.CDS.680

15. 10-methyl-3-hydroxy-undecanoyl-ACP hydro-lyase (3HAD10M11)
   10-methyl-3-hydroxy-undecanoyl-ACP => 10-methyl-trans-undec-2-enoyl-ACP + Water  (cytosol)
   Genes: g.207238.CDS.44

16. 10-methyl-trans-undec-2-enoyl-ACPNAD+ oxidoreductase (A-specific) (EAR10M11x)
   10-methyl-trans-undec-2-enoyl-ACP + proton + Nicotinamide adenine dinucleotide - reduced => 10-methyl-undecanoyl-ACP + Nicotinamide adenine dinucleotide  (cytosol)
   Genes: g.207238.CDS.1918

17. 10-methyl-undecanoyl-ACPmalonyl-[acyl-carrier-protein] C-acyltransferase (decarboxylating) (3OAS10M11)
   10-methyl-undecanoyl-ACP + proton + Malonyl-[acyl-carrier protein] => 12-methyl-3-oxo-tridecanoyl-ACP + acyl carrier protein + carbon dioxide  (cytosol)
   Genes: (g.207238.CDS.780 or g.207238.CDS.1257) and g.207238.CDS.2668

18. 12-methyl-3-oxo-tridecanoyl-ACPNADP+ oxidoreductase (3OAR12M13)
   12-methyl-3-oxo-tridecanoyl-ACP + proton + Nicotinamide adenine dinucleotide phosphate - reduced <=> 12-methyl-3-hydroxy-tridecanoyl-ACP + Nicotinamide adenine dinucleotide phosphate  (cytosol)
   Genes: g.207238.CDS.1548 or g.207238.CDS.680

19. 12-methyl-3-hydroxy-tridecanoyl-ACP hydro-lyase (3HAD12M13)
   12-methyl-3-hydroxy-tridecanoyl-ACP => 12-methyl-trans-tridec-2-enoyl-ACP + Water  (cytosol)
   Genes: g.207238.CDS.44

20. 12-methyl-trans-tridec-2-enoyl-ACPNAD+ oxidoreductase (A-specific) (EAR12M13x)
   12-methyl-trans-tridec-2-enoyl-ACP + proton + Nicotinamide adenine dinucleotide - reduced => 12-methyl-tridecanoyl-ACP + Nicotinamide adenine dinucleotide  (cytosol)
   Genes: g.207238.CDS.1918

21. 12-methyl-tridecanoyl-ACPmalonyl-[acyl-carrier-protein] C-acyltransferase (decarboxylating) (3OAS12M13)
   12-methyl-tridecanoyl-ACP + proton + Malonyl-[acyl-carrier protein] => 14-methyl-3-oxo-pentadecanoyl-ACP + acyl carrier protein + carbon dioxide  (cytosol)
   Genes: (g.207238.CDS.1257 or g.207238.CDS.780) and g.207238.CDS.2668

22. 14-methyl-3-oxo-pentadecanoyl-ACPNADP+ oxidoreductase (3OAR14M15)
   14-methyl-3-oxo-pentadecanoyl-ACP + proton + Nicotinamide adenine dinucleotide phosphate - reduced <=> 14-methyl-3-hydroxy-pentadecanoyl-ACP + Nicotinamide adenine dinucleotide phosphate  (cytosol)
   Genes: g.207238.CDS.680 or g.207238.CDS.1548

23. 14-methyl-3-hydroxy-pentadecanoyl-ACP hydro-lyase (3HAD14M15)
   14-methyl-3-hydroxy-pentadecanoyl-ACP => 14-methyl-trans-pentadec-2-enoyl-ACP + Water  (cytosol)
   Genes: g.207238.CDS.44

24. 14-methyl-trans-pentadec-2-enoyl-ACPNAD+ oxidoreductase (A-specific) (EAR14M15x)
   14-methyl-trans-pentadec-2-enoyl-ACP + proton + Nicotinamide adenine dinucleotide - reduced => 14-methyl-pentadecanoyl-ACP + Nicotinamide adenine dinucleotide  (cytosol)
   Genes: g.207238.CDS.1918

25. acyl-[acyl-carrier-protein] synthetase  (n-C18:0) (AACPS6), EC 6.2.1.20
   acyl carrier protein + ATP + octadecanoate (n-C18:0) => AMP + Octadecanoyl-ACP (n-C18:0ACP) + Diphosphate  (cytosol)

26. acyl-[acyl-carrier-protein] synthetase  (n-C12:0) (AACPS7), EC 6.2.1.
   acyl carrier protein + ATP + laurate => AMP + Dodecanoyl-ACP (n-C12:0ACP) + Diphosphate  (cytosol)

27. 3-oxoacyl-[acyl-carrier-protein] synthase (n-C14:0) (3OAS140), EC 2.3.1.86
   Dodecanoyl-ACP (n-C12:0ACP) + proton + Malonyl-[acyl-carrier protein] => 3-Oxotetradecanoyl-[acyl-carrier protein] + acyl carrier protein + carbon dioxide  (cytosol)
   Genes: (g.207238.CDS.2668 and (g.207238.CDS.1257 or g.207238.CDS.780)) or g.207238.CDS.1911

28. 3-oxoacyl-[acyl-carrier-protein] reductase (n-C14:0) (3OAR140), EC 1.1.1.100, 2.3.1.-, 2.3.1.85
   3-Oxotetradecanoyl-[acyl-carrier protein] + proton + Nicotinamide adenine dinucleotide phosphate - reduced <=> (R)-3-Hydroxytetradecanoyl-[acyl-carrier protein] + Nicotinamide adenine dinucleotide phosphate  (cytosol)
   Genes: g.207238.CDS.1548 or g.207238.CDS.680

29. 3-hydroxyacyl-[acyl-carrier-protein] dehydratase (n-C14:0) (3HAD140), EC 2.3.1.-, 2.3.1.85, 2.3.1.86
   (R)-3-Hydroxytetradecanoyl-[acyl-carrier protein] => Water + trans-Tetradec-2-enoyl-[acyl-carrier protein]  (cytosol)
   Genes: g.207238.CDS.44

30. enoyl-[acyl-carrier-protein] reductase (NADH) (n-C14:0) (EAR140x), EC 2.3.1.-
   proton + Nicotinamide adenine dinucleotide - reduced + trans-Tetradec-2-enoyl-[acyl-carrier protein] => Myristoyl-ACP (n-C14:0ACP) + Nicotinamide adenine dinucleotide  (cytosol)
   Genes: g.207238.CDS.1918

31. 3-oxoacyl-[acyl-carrier-protein] synthase (n-C16:0) (3OAS160), EC 2.3.1.86
   proton + Malonyl-[acyl-carrier protein] + Myristoyl-ACP (n-C14:0ACP) => 3-Oxohexadecanoyl-[acyl-carrier protein] + acyl carrier protein + carbon dioxide  (cytosol)
   Genes: ((g.207238.CDS.780 or g.207238.CDS.1257) and g.207238.CDS.2668) or g.207238.CDS.1911

32. 3-oxoacyl-[acyl-carrier-protein] reductase (n-C16:0) (3OAR160), EC 1.1.1.100, 2.3.1.-, 2.3.1.85
   3-Oxohexadecanoyl-[acyl-carrier protein] + proton + Nicotinamide adenine dinucleotide phosphate - reduced <=> R-3-hydroxypalmitoyl-[acyl-carrier protein] + Nicotinamide adenine dinucleotide phosphate  (cytosol)
   Genes: g.207238.CDS.680 or g.207238.CDS.1548

33. 3-hydroxyacyl-[acyl-carrier-protein] dehydratase (n-C16:0) (3HAD160), EC 2.3.1.-, 2.3.1.85, 2.3.1.86
   R-3-hydroxypalmitoyl-[acyl-carrier protein] => Water + trans-Hexadec-2-enoyl-[acyl-carrier protein]  (cytosol)
   Genes: g.207238.CDS.44

34. enoyl-[acyl-carrier-protein] reductase (NADH) (n-C16:0) (EAR160x), EC 1.3.1.9
   proton + Nicotinamide adenine dinucleotide - reduced + trans-Hexadec-2-enoyl-[acyl-carrier protein] => Nicotinamide adenine dinucleotide + Palmitoyl-ACP (n-C16:0ACP)  (cytosol)
   Genes: g.207238.CDS.1918

35. 3-oxoacyl-[acyl-carrier-protein] synthase (n-C18:0) (3OAS180), EC 2.3.1.41
   proton + Malonyl-[acyl-carrier protein] + Palmitoyl-ACP (n-C16:0ACP) => 3-Oxooctadecanoyl-[acyl-carrier protein] + acyl carrier protein + carbon dioxide  (cytosol)
   Genes: (g.207238.CDS.780 or g.207238.CDS.1257) and g.207238.CDS.2668

36. 3-oxoacyl-[acyl-carrier-protein] reductase (n-C18:0) (3OAR180), EC 1.1.1.100
   3-Oxooctadecanoyl-[acyl-carrier protein] + proton + Nicotinamide adenine dinucleotide phosphate - reduced <=> (R)-3-Hydroxyoctadecanoyl-[acyl-carrier protein] + Nicotinamide adenine dinucleotide phosphate  (cytosol)
   Genes: g.207238.CDS.1548 or g.207238.CDS.680

37. 3-hydroxyacyl-[acyl-carrier-protein] dehydratase (n-C18:0) (3HAD180), EC 2.3.1.-, 4.2.1.-, 4.2.1.61
   (R)-3-Hydroxyoctadecanoyl-[acyl-carrier protein] => Water + trans-octadec-2-enoyl-[acyl-carrier protein]  (cytosol)
   Genes: g.207238.CDS.44

38. enoyl-[acyl-carrier-protein] reductase (NADH) (n-C18:0) (EAR180x), EC 1.3.1.9
   proton + Nicotinamide adenine dinucleotide - reduced + trans-octadec-2-enoyl-[acyl-carrier protein] => Nicotinamide adenine dinucleotide + Octadecanoyl-ACP (n-C18:0ACP)  (cytosol)
   Genes: g.207238.CDS.1918

39. 3-hydroxy-palmetoyl-ACP synthesis (KAS_HP)
   2 proton + Malonyl-[acyl-carrier protein] + Myristoyl-ACP (n-C14:0ACP) + Nicotinamide adenine dinucleotide phosphate - reduced => R-3-hydroxypalmitoyl-[acyl-carrier protein] + acyl carrier protein + carbon dioxide + Nicotinamide adenine dinucleotide phosphate  (cytosol)

40. 3-hydroxy-myristoyl-ACP synthesis (KAS16)
   Dodecanoyl-ACP (n-C12:0ACP) + 2 proton + Malonyl-[acyl-carrier protein] + Nicotinamide adenine dinucleotide phosphate - reduced => (R)-3-Hydroxytetradecanoyl-[acyl-carrier protein] + acyl carrier protein + carbon dioxide + Nicotinamide adenine dinucleotide phosphate  (cytosol)

41. 3-methylbutanoyl-ACPmalonyl-[acyl-carrier-protein] C-acyltransferase (decarboxylating) (3OAS3M4)
   3-methylbutanoyl-ACP,isovaleryl-ACP + proton + Malonyl-[acyl-carrier protein] => 5-methyl-3-oxo-hexanoyl-ACP + acyl carrier protein + carbon dioxide  (cytosol)
   Genes: g.207238.CDS.2668 and (g.207238.CDS.1257 or g.207238.CDS.780)

42. 5-methyl-3-oxo-hexanoyl-ACPNADP+ oxidoreductase (3OAR5M6)
   5-methyl-3-oxo-hexanoyl-ACP + proton + Nicotinamide adenine dinucleotide phosphate - reduced <=> 5-methyl-3-hydroxy-hexanoyl-ACP + Nicotinamide adenine dinucleotide phosphate  (cytosol)
   Genes: g.207238.CDS.1548 or g.207238.CDS.680

43. 5-methyl-3-hydroxy-hexanoyl-ACP hydro-lyase (3HAD5M6)
   5-methyl-3-hydroxy-hexanoyl-ACP => 5-methyl-trans-hex-2-enoyl-ACP + Water  (cytosol)
   Genes: g.207238.CDS.44

44. 5-methyl-trans-hex-2-enoyl-ACPNAD+ oxidoreductase (A-specific) (EAR5M6x)
   5-methyl-trans-hex-2-enoyl-ACP + proton + Nicotinamide adenine dinucleotide - reduced => 5-methyl-hexanoyl-ACP + Nicotinamide adenine dinucleotide  (cytosol)
   Genes: g.207238.CDS.1918

45. 5-methyl-hexanoyl-ACPmalonyl-[acyl-carrier-protein] C-acyltransferase (decarboxylating) (3OAS5M6)
   5-methyl-hexanoyl-ACP + proton + Malonyl-[acyl-carrier protein] => 7-methyl-3-oxo-octanoyl-ACP + acyl carrier protein + carbon dioxide  (cytosol)
   Genes: (g.207238.CDS.780 or g.207238.CDS.1257) and g.207238.CDS.2668

46. 7-methyl-3-oxo-octanoyl-ACPNADP+ oxidoreductase (3OAR7M8)
   7-methyl-3-oxo-octanoyl-ACP + proton + Nicotinamide adenine dinucleotide phosphate - reduced <=> 7-methyl-3-hydroxy-octanoyl-ACP + Nicotinamide adenine dinucleotide phosphate  (cytosol)
   Genes: g.207238.CDS.1548 or g.207238.CDS.680

47. 7-methyl-3-hydroxy-octanoyl-ACP hydro-lyase (3HAD7M8)
   7-methyl-3-hydroxy-octanoyl-ACP => 7-methyl-trans-oct-2-enoyl-ACP + Water  (cytosol)
   Genes: g.207238.CDS.44

48. 7-methyl-trans-oct-2-enoyl-ACPNAD+ oxidoreductase (A-specific) (EAR7M8x)
   7-methyl-trans-oct-2-enoyl-ACP + proton + Nicotinamide adenine dinucleotide - reduced => 7-methyl-octanoyl-ACP + Nicotinamide adenine dinucleotide  (cytosol)
   Genes: g.207238.CDS.1918

49. 7-methyl-octanoyl-ACPmalonyl-[acyl-carrier-protein] C-acyltransferase (decarboxylating) (3OAS7M8)
   7-methyl-octanoyl-ACP + proton + Malonyl-[acyl-carrier protein] => 9-methyl-3-oxo-decanoyl-ACP + acyl carrier protein + carbon dioxide  (cytosol)
   Genes: g.207238.CDS.2668 and (g.207238.CDS.780 or g.207238.CDS.1257)

50. 9-methyl-3-oxo-decanoyl-ACPNADP+ oxidoreductase (3OAR9M10)
   9-methyl-3-oxo-decanoyl-ACP + proton + Nicotinamide adenine dinucleotide phosphate - reduced <=> 9-methyl-3-hydroxy-decanoyl-ACP + Nicotinamide adenine dinucleotide phosphate  (cytosol)
   Genes: g.207238.CDS.680 or g.207238.CDS.1548

51. 9-methyl-3-hydroxy-decanoyl-ACP hydro-lyase (3HAD9M10)
   9-methyl-3-hydroxy-decanoyl-ACP => 9-methyl-trans-dec-2-enoyl-ACP + Water  (cytosol)
   Genes: g.207238.CDS.44

52. 9-methyl-trans-dec-2-enoyl-ACPNAD+ oxidoreductase (A-specific) (EAR9M10x)
   9-methyl-trans-dec-2-enoyl-ACP + proton + Nicotinamide adenine dinucleotide - reduced => 9-methyl-decanoyl-ACP + Nicotinamide adenine dinucleotide  (cytosol)
   Genes: g.207238.CDS.1918

53. 9-methyl-decanoyl-ACPmalonyl-[acyl-carrier-protein] C-acyltransferase (decarboxylating) (3OAS9M10)
   9-methyl-decanoyl-ACP + proton + Malonyl-[acyl-carrier protein] => 11-methyl-3-oxo-dodecanoyl-ACP + acyl carrier protein + carbon dioxide  (cytosol)
   Genes: g.207238.CDS.2668 and (g.207238.CDS.780 or g.207238.CDS.1257)

54. 11-methyl-3-oxo-dodecanoyl-ACPNADP+ oxidoreductase (3OAR11M12)
   11-methyl-3-oxo-dodecanoyl-ACP + proton + Nicotinamide adenine dinucleotide phosphate - reduced <=> 11-methyl-3-hydroxy-dodecanoyl-ACP + Nicotinamide adenine dinucleotide phosphate  (cytosol)
   Genes: g.207238.CDS.1548 or g.207238.CDS.680

55. 11-methyl-3-hydroxy-dodecanoyl-ACP hydro-lyase (3HAD11M12)
   11-methyl-3-hydroxy-dodecanoyl-ACP => 11-methyl-trans-dodec-2-enoyl-ACP + Water  (cytosol)
   Genes: g.207238.CDS.44

56. 11-methyl-trans-dodec-2-enoyl-ACPNAD+ oxidoreductase (A-specific) (EAR11M12x)
   11-methyl-trans-dodec-2-enoyl-ACP + proton + Nicotinamide adenine dinucleotide - reduced => 11-methyl-dodecanoyl-ACP + Nicotinamide adenine dinucleotide  (cytosol)
   Genes: g.207238.CDS.1918

57. 11-methyl-dodecanoyl-ACPmalonyl-[acyl-carrier-protein] C-acyltransferase (decarboxylating) (3OAS11M12)
   11-methyl-dodecanoyl-ACP + proton + Malonyl-[acyl-carrier protein] => 13-methyl-3-oxo-tetra-decanoyl-ACP + acyl carrier protein + carbon dioxide  (cytosol)
   Genes: (g.207238.CDS.780 or g.207238.CDS.1257) and g.207238.CDS.2668

58. 13-methyl-3-oxo-tetra-decanoyl-ACPNADP+ oxidoreductase (3OAR13M14)
   13-methyl-3-oxo-tetra-decanoyl-ACP + proton + Nicotinamide adenine dinucleotide phosphate - reduced <=> 13-methyl-3-hydroxy-tetra-decanoyl-ACP + Nicotinamide adenine dinucleotide phosphate  (cytosol)
   Genes: g.207238.CDS.1548 or g.207238.CDS.680

59. 13-methyl-3-hydroxy-tetra-decanoyl-ACP hydro-lyase (3HAD13M14)
   13-methyl-3-hydroxy-tetra-decanoyl-ACP => 13-methyl-trans-tetra-dec-2-enoyl-ACP + Water  (cytosol)
   Genes: g.207238.CDS.44

60. 13-methyl-trans-tetra-dec-2-enoyl-ACPNAD+ oxidoreductase (A-specific) (EAR13M14x)
   13-methyl-trans-tetra-dec-2-enoyl-ACP + proton + Nicotinamide adenine dinucleotide - reduced => 13-methyl-tetra-decanoyl-ACP + Nicotinamide adenine dinucleotide  (cytosol)
   Genes: g.207238.CDS.1918

61. 13-methyl-tetra-decanoyl-ACPmalonyl-[acyl-carrier-protein] C-acyltransferase (decarboxylating) (3OAS13M14)
   13-methyl-tetra-decanoyl-ACP + proton + Malonyl-[acyl-carrier protein] => 15-methyl-3-oxo-hexa-decanoyl-ACP + acyl carrier protein + carbon dioxide  (cytosol)
   Genes: (g.207238.CDS.780 or g.207238.CDS.1257) and g.207238.CDS.2668

62. 15-methyl-3-oxo-hexa-decanoyl-ACPNADP+ oxidoreductase (3OAR15M16)
   15-methyl-3-oxo-hexa-decanoyl-ACP + proton + Nicotinamide adenine dinucleotide phosphate - reduced <=> 15-methyl-3-hydroxy-hexa-decanoyl-ACP + Nicotinamide adenine dinucleotide phosphate  (cytosol)
   Genes: g.207238.CDS.680 or g.207238.CDS.1548

63. 15-methyl-3-hydroxy-hexa-decanoyl-ACP hydro-lyase (3HAD15M16)
   15-methyl-3-hydroxy-hexa-decanoyl-ACP => 15-methyl-trans-hexa-dec-2-enoyl-ACP + Water  (cytosol)
   Genes: g.207238.CDS.44

64. 15-methyl-trans-hexa-dec-2-enoyl-ACPNAD+ oxidoreductase (A-specific) (EAR15M16x)
   15-methyl-trans-hexa-dec-2-enoyl-ACP + proton + Nicotinamide adenine dinucleotide - reduced => 15-methyl-hexa-decanoyl-ACP + Nicotinamide adenine dinucleotide  (cytosol)
   Genes: g.207238.CDS.1918

65. 4-methyl-3-oxo-hexanoyl-ACPmalonyl-[acyl-carrier-protein] C-acyltransferase (decarboxylating) (3OAS4M3O6)
   2-methylbutanoyl-ACP,2-methylbutyryl-ACP + proton + Malonyl-[acyl-carrier protein] => 4-methyl-3-oxo-hexanoyl-ACP + acyl carrier protein + carbon dioxide  (cytosol)
   Genes: (g.207238.CDS.1257 or g.207238.CDS.780) and g.207238.CDS.2668

66. 4-methyl-3-oxo-hexanoyl-ACPNADP+ oxidoreductase (3OAR4M6)
   4-methyl-3-oxo-hexanoyl-ACP + proton + Nicotinamide adenine dinucleotide phosphate - reduced <=> 4-methyl-3-hydroxy-hexanoyl-ACP + Nicotinamide adenine dinucleotide phosphate  (cytosol)
   Genes: g.207238.CDS.680 or g.207238.CDS.1548

67. 4-methyl-3-hydroxy-hexanoyl-ACP hydro-lyase (3HAD4M6)
   4-methyl-3-hydroxy-hexanoyl-ACP => 4-methyl-trans-hex-2-enoyl-ACP + Water  (cytosol)
   Genes: g.207238.CDS.44

68. 4-methyl-trans-hex-2-enoyl-ACPNAD+ oxidoreductase (A-specific) (EAR4M6x)
   4-methyl-trans-hex-2-enoyl-ACP + proton + Nicotinamide adenine dinucleotide - reduced => 4-methyl-hexanoyl-ACP + Nicotinamide adenine dinucleotide  (cytosol)
   Genes: g.207238.CDS.1918

69. 4-methyl-hexanoyl-ACPmalonyl-[acyl-carrier-protein] C-acyltransferase (decarboxylating) (3OAS4M6)
   4-methyl-hexanoyl-ACP + proton + Malonyl-[acyl-carrier protein] => 6-methyl-3-oxo-octanoyl-ACP + acyl carrier protein + carbon dioxide  (cytosol)
   Genes: (g.207238.CDS.780 or g.207238.CDS.1257) and g.207238.CDS.2668

70. 6-methyl-3-oxo-octanoyl-ACPNADP+ oxidoreductase (3OAR6M8)
   6-methyl-3-oxo-octanoyl-ACP + proton + Nicotinamide adenine dinucleotide phosphate - reduced <=> 6-methyl-3-hydroxy-octanoyl-ACP + Nicotinamide adenine dinucleotide phosphate  (cytosol)
   Genes: g.207238.CDS.680 or g.207238.CDS.1548

71. 6-methyl-3-hydroxy-octanoyl-ACP hydro-lyase (3HAD6M8)
   6-methyl-3-hydroxy-octanoyl-ACP => 6-methyl-trans-oct-2-enoyl-ACP + Water  (cytosol)
   Genes: g.207238.CDS.44

72. 6-methyl-trans-oct-2-enoyl-ACPNAD+ oxidoreductase (A-specific) (EAR6M8x)
   6-methyl-trans-oct-2-enoyl-ACP + proton + Nicotinamide adenine dinucleotide - reduced => 6-methyl-octanoyl-ACP + Nicotinamide adenine dinucleotide  (cytosol)
   Genes: g.207238.CDS.1918

73. 6-methyl-octanoyl-ACPmalonyl-[acyl-carrier-protein] C-acyltransferase (decarboxylating) (3OAS6M8)
   6-methyl-octanoyl-ACP + proton + Malonyl-[acyl-carrier protein] => 8-methyl-3-oxo-decanoyl-ACP + acyl carrier protein + carbon dioxide  (cytosol)
   Genes: (g.207238.CDS.780 or g.207238.CDS.1257) and g.207238.CDS.2668

74. 8-methyl-3-oxo-decanoyl-ACPNADP+ oxidoreductase (3OAR8M10)
   8-methyl-3-oxo-decanoyl-ACP + proton + Nicotinamide adenine dinucleotide phosphate - reduced <=> 8-methyl-3-hydroxy-decanoyl-ACP + Nicotinamide adenine dinucleotide phosphate  (cytosol)
   Genes: g.207238.CDS.1548 or g.207238.CDS.680

75. 8-methyl-3-hydroxy-decanoyl-ACP hydro-lyase (3HAD8M10)
   8-methyl-3-hydroxy-decanoyl-ACP => 8-methyl-trans-dec-2-enoyl-ACP + Water  (cytosol)
   Genes: g.207238.CDS.44

76. 8-methyl-trans-dec-2-enoyl-ACPNAD+ oxidoreductase (A-specific) (EAR8M10x)
   8-methyl-trans-dec-2-enoyl-ACP + proton + Nicotinamide adenine dinucleotide - reduced => 8-methyl-decanoyl-ACP + Nicotinamide adenine dinucleotide  (cytosol)
   Genes: g.207238.CDS.1918

77. 8-methyl-decanoyl-ACPmalonyl-[acyl-carrier-protein] C-acyltransferase (decarboxylating) (3OAS8M10)
   8-methyl-decanoyl-ACP + proton + Malonyl-[acyl-carrier protein] => 10-methyl-3-oxo-dodecanoyl-ACP + acyl carrier protein + carbon dioxide  (cytosol)
   Genes: g.207238.CDS.2668 and (g.207238.CDS.780 or g.207238.CDS.1257)

78. 10-methyl-3-oxo-dodecanoyl-ACPNADP+ oxidoreductase (3OAR10M12)
   10-methyl-3-oxo-dodecanoyl-ACP + proton + Nicotinamide adenine dinucleotide phosphate - reduced <=> 10-methyl-3-hydroxy-dodecanoyl-ACP + Nicotinamide adenine dinucleotide phosphate  (cytosol)
   Genes: g.207238.CDS.680 or g.207238.CDS.1548

79. 10-methyl-3-hydroxy-dodecanoyl-ACP hydro-lyase (3HAD10M12)
   10-methyl-3-hydroxy-dodecanoyl-ACP => 10-methyl-trans-dodec-2-enoyl-ACP + Water  (cytosol)
   Genes: g.207238.CDS.44

80. 10-methyl-trans-dodec-2-enoyl-ACPNAD+ oxidoreductase (A-specific) (EAR10M12x)
   10-methyl-trans-dodec-2-enoyl-ACP + proton + Nicotinamide adenine dinucleotide - reduced => 10-methyl-dodecanoyl-ACP + Nicotinamide adenine dinucleotide  (cytosol)
   Genes: g.207238.CDS.1918

81. 10-methyl-dodecanoyl-ACPmalonyl-[acyl-carrier-protein] C-acyltransferase (decarboxylating) (3OAS10M12)
   10-methyl-dodecanoyl-ACP + proton + Malonyl-[acyl-carrier protein] => 12-methyl-3-oxo-tetra-decanoyl-ACP + acyl carrier protein + carbon dioxide  (cytosol)
   Genes: (g.207238.CDS.780 or g.207238.CDS.1257) and g.207238.CDS.2668

82. 12-methyl-3-oxo-tetra-decanoyl-ACPNADP+ oxidoreductase (3OAR12M14)
   12-methyl-3-oxo-tetra-decanoyl-ACP + proton + Nicotinamide adenine dinucleotide phosphate - reduced <=> 12-methyl-3-hydroxy-tetra-decanoyl-ACP + Nicotinamide adenine dinucleotide phosphate  (cytosol)
   Genes: g.207238.CDS.680 or g.207238.CDS.1548

83. 12-methyl-3-hydroxy-tetra-decanoyl-ACP hydro-lyase (3HAD12M14)
   12-methyl-3-hydroxy-tetra-decanoyl-ACP => 12-methyl-trans-tetra-dec-2-enoyl-ACP + Water  (cytosol)
   Genes: g.207238.CDS.44

84. 12-methyl-trans-tetra-dec-2-enoyl-ACPNAD+ oxidoreductase (A-specific) (EAR12M14x)
   12-methyl-trans-tetra-dec-2-enoyl-ACP + proton + Nicotinamide adenine dinucleotide - reduced => 12-methyl-tetra-decanoyl-ACP + Nicotinamide adenine dinucleotide  (cytosol)
   Genes: g.207238.CDS.1918

85. 12-methyl-tetra-decanoyl-ACPmalonyl-[acyl-carrier-protein] C-acyltransferase (decarboxylating) (3OAS12M14)
   12-methyl-tetra-decanoyl-ACP + proton + Malonyl-[acyl-carrier protein] => 14-methyl-3-oxo-hexa-decanoyl-ACP + acyl carrier protein + carbon dioxide  (cytosol)
   Genes: g.207238.CDS.2668 and (g.207238.CDS.780 or g.207238.CDS.1257)

86. 14-methyl-3-oxo-hexa-decanoyl-ACPNADP+ oxidoreductase (3OAR14M16)
   14-methyl-3-oxo-hexa-decanoyl-ACP + proton + Nicotinamide adenine dinucleotide phosphate - reduced <=> 14-methyl-3-hydroxy-hexa-decanoyl-ACP + Nicotinamide adenine dinucleotide phosphate  (cytosol)
   Genes: g.207238.CDS.680 or g.207238.CDS.1548

87. 14-methyl-3-hydroxy-hexa-decanoyl-ACP hydro-lyase (3HAD14M16)
   14-methyl-3-hydroxy-hexa-decanoyl-ACP => 14-methyl-trans-hexa-dec-2-enoyl-ACP + Water  (cytosol)
   Genes: g.207238.CDS.44

88. 14-methyl-trans-hexa-dec-2-enoyl-ACPNAD+ oxidoreductase (A-specific) (EAR14M16x)
   14-methyl-trans-hexa-dec-2-enoyl-ACP + proton + Nicotinamide adenine dinucleotide - reduced => 14-methyl-hexa-decanoyl-ACP + Nicotinamide adenine dinucleotide  (cytosol)
   Genes: g.207238.CDS.1918

89. enoyl-[acyl-carrier-protein] reductase (NADH) (n-C12:1) (EAR121x), EC 1.3.1.9
   proton + Nicotinamide adenine dinucleotide - reduced + trans-3-cis-5-dodecenoyl-[acyl-carrier protein] => cis-dodec-5-enoyl-[acyl-carrier protein] (n-C12:1) + Nicotinamide adenine dinucleotide  (cytosol)

90. enoyl-[acyl-carrier-protein] reductase (NADH) (n-C14:1) (EAR141x), EC 1.3.1.9
   proton + Nicotinamide adenine dinucleotide - reduced + trans-3-cis-7-myristoleoyl-[acyl-carrier protein] => Nicotinamide adenine dinucleotide + cis-tetradec-7-enoyl-[acyl-carrier protein] (n-C14:1)  (cytosol)

91. enoyl-[acyl-carrier-protein] reductase (NADH) (n-C16:1) (EAR161x), EC 1.3.1.9
   proton + Nicotinamide adenine dinucleotide - reduced + trans-3-cis-9-palmitoleoyl-[acyl-carrier protein] => cis-hexadec-9-enoyl-[acyl-carrier protein] (n-C16:1) + Nicotinamide adenine dinucleotide  (cytosol)

92. enoyl-[acyl-carrier-protein] reductase (NADH) (n-C18:1) (EAR181x), EC 1.3.1.9
   proton + Nicotinamide adenine dinucleotide - reduced + trans-3-cis-11-vacceoyl-[acyl-carrier protein] => Nicotinamide adenine dinucleotide + cis-octadec-11-enoyl-[acyl-carrier protein] (n-C18:1)  (cytosol)

93. fatty-acid--CoA ligase (tetradecanoate) (FACOAL140)
   ATP + Coenzyme A + tetradecanoate (n-C14:0) <=> AMP + Diphosphate + Tetradecanoyl-CoA (n-C14:0CoA)  (cytosol)
   Genes: g.207238.CDS.2365 or g.207238.CDS.1536 or g.207238.CDS.1635 or g.207238.CDS.2711

94. fatty-acid--CoA ligase (hexadecanoate) (FACOAL160), EC 6.2.1.3
   ATP + Coenzyme A + Hexadecanoate (n-C16:0) <=> AMP + Palmitoyl-CoA (n-C16:0CoA) + Diphosphate  (cytosol)
   Genes: g.207238.CDS.2711 or g.207238.CDS.1635 or g.207238.CDS.1536 or g.207238.CDS.2365

95. Fatty-Acid- Coenzyme A Ligase (Hexadecenoate) (FACOAL161)
   ATP + Coenzyme A + Hexadecenoate (n-C16:1) <=> AMP + Hexadecenoyl-CoA (n-C16:1CoA) + Diphosphate  (cytosol)
   Genes: g.207238.CDS.2365 or g.207238.CDS.1536 or g.207238.CDS.1635 or g.207238.CDS.2711

96. fatty-acid--CoA ligase (octadecanoate) (FACOAL180), EC 6.2.1.3
   ATP + Coenzyme A + octadecanoate (n-C18:0) <=> AMP + Diphosphate + Stearoyl-CoA (n-C18:0CoA)  (cytosol)
   Genes: g.207238.CDS.1635 or g.207238.CDS.2711 or g.207238.CDS.2365 or g.207238.CDS.1536

97. fatty-acid--CoA ligase (octadecenoate) (FACOAL181)
   ATP + Coenzyme A + octadecenoate (n-C18:1) <=> AMP + Octadecenoyl-CoA (n-C18:1CoA) + Diphosphate  (cytosol)
   Genes: g.207238.CDS.2711 or g.207238.CDS.1635 or g.207238.CDS.1536 or g.207238.CDS.2365

98. fatty-acid--CoA ligase (ANTEISO15) (FACOALAI15)
   ATP + Coenzyme A + Fatty acid (Anteiso-C15:0) <=> fa4coa,Anteiso-C15:0 CoA Anteisopentadecanoyl-CoA + AMP + Diphosphate  (cytosol)
   Genes: g.207238.CDS.2711 or g.207238.CDS.1635 or g.207238.CDS.1536 or g.207238.CDS.2365

99. fatty-acid--CoA ligase (ANTEISO17) (FACOALAI17)
   ATP + Coenzyme A + Fatty acid (Anteiso-C17:0) <=> fa12coa,Anteiso-C17:0 CoA Anteisoheptadecanoyl-CoA + AMP + Diphosphate  (cytosol)
   Genes: g.207238.CDS.2711 or g.207238.CDS.1635 or g.207238.CDS.1536 or g.207238.CDS.2365

100. fatty-acid--CoA ligase (ISO14) (FACOALI14)
   ATP + Coenzyme A + Fatty acid (Iso-C14:0) <=> AMP + fa1coa,Iso-C14:0 CoA Isotetradecanoyl-CoA + Diphosphate  (cytosol)
   Genes: g.207238.CDS.1536 or g.207238.CDS.2365 or g.207238.CDS.2711 or g.207238.CDS.1635

101. fatty-acid--CoA ligase (ISO15) (FACOALI15)
   ATP + Coenzyme A + Fatty acid (Iso-C15:0) <=> AMP + fa3coa,Iso-C15:0 CoA Isopentadecanoyl-CoA + Diphosphate  (cytosol)
   Genes: g.207238.CDS.2365 or g.207238.CDS.1536 or g.207238.CDS.1635 or g.207238.CDS.2711

102. fatty-acid--CoA ligase (ISO16) (FACOALI16)
   ATP + Coenzyme A + Fatty acid (iso-C16:0) <=> AMP + fa6coa,Iso-C16:0 CoA Isohexadecanoyl-CoA + Diphosphate  (cytosol)
   Genes: g.207238.CDS.2365 or g.207238.CDS.1536 or g.207238.CDS.1635 or g.207238.CDS.2711

103. fatty-acid--CoA ligase (ISO17) (FACOALI17)
   ATP + Coenzyme A + Fatty acid (Iso-C17:0) <=> AMP + fa11coa, Iso-C17:0 CoA Isoheptadecanoyl-CoA + Diphosphate  (cytosol)
   Genes: g.207238.CDS.2365 or g.207238.CDS.1536 or g.207238.CDS.1635 or g.207238.CDS.2711

104. beta-ketoacyl-ACP synthase (KAS14), EC 2.3.1.-, 2.3.1.179, 2.3.1.180
   Acetyl-ACP + proton + Malonyl-[acyl-carrier protein] => acyl carrier protein + Acetoacetyl-ACP + carbon dioxide  (cytosol)
   Genes: ((g.207238.CDS.780 or g.207238.CDS.1257) and g.207238.CDS.2668) or g.207238.CDS.1911

105. 3-oxoacyl-[acyl-carrier-protein] reductase (n-C4:0) (3OAR40), EC 1.1.1.100
   Acetoacetyl-ACP + proton + Nicotinamide adenine dinucleotide phosphate - reduced <=> (3R)-3-Hydroxyacyl-[acyl-carrier protein] + Nicotinamide adenine dinucleotide phosphate  (cytosol)
   Genes: g.207238.CDS.680 or g.207238.CDS.1548

106. 3-hydroxyacyl-[acyl-carrier-protein] dehydratase (n-C4:0) (3HAD40), EC 4.2.1.58
   (3R)-3-Hydroxyacyl-[acyl-carrier protein] => But-2-enoyl-[acyl-carrier protein] + Water  (cytosol)
   Genes: g.207238.CDS.44

107. enoyl-[acyl-carrier-protein] reductase (NADH) (n-C4:0) (EAR40x), EC 2.3.1.-
   But-2-enoyl-[acyl-carrier protein] + proton + Nicotinamide adenine dinucleotide - reduced => Butyryl-ACP (n-C4:0ACP) + Nicotinamide adenine dinucleotide  (cytosol)
   Genes: g.207238.CDS.1918

108. 3-oxoacyl-[acyl-carrier-protein] synthase (n-C6:0) (3OAS60), EC 2.3.1.86
   Butyryl-ACP (n-C4:0ACP) + proton + Malonyl-[acyl-carrier protein] => 3-Oxohexanoyl-[acyl-carrier protein] + acyl carrier protein + carbon dioxide  (cytosol)
   Genes: ((g.207238.CDS.1257 or g.207238.CDS.780) and g.207238.CDS.2668) or g.207238.CDS.1911

109. 3-oxoacyl-[acyl-carrier-protein] reductase (n-C6:0) (3OAR60), EC 1.1.1.100, 2.3.1.-, 2.3.1.85
   3-Oxohexanoyl-[acyl-carrier protein] + proton + Nicotinamide adenine dinucleotide phosphate - reduced <=> (R)-3-Hydroxyhexanoyl-[acyl-carrier protein] + Nicotinamide adenine dinucleotide phosphate  (cytosol)
   Genes: g.207238.CDS.680 or g.207238.CDS.1548

110. 3-hydroxyacyl-[acyl-carrier-protein] dehydratase (n-C6:0) (3HAD60), EC 2.3.1.-, 2.3.1.85, 2.3.1.86
   (R)-3-Hydroxyhexanoyl-[acyl-carrier protein] => Water + trans-Hex-2-enoyl-[acyl-carrier protein]  (cytosol)
   Genes: g.207238.CDS.44

111. enoyl-[acyl-carrier-protein] reductase (NADH) (n-C6:0) (EAR60x), EC 2.3.1.-
   proton + Nicotinamide adenine dinucleotide - reduced + trans-Hex-2-enoyl-[acyl-carrier protein] => Hexanoyl-ACP (n-C6:0ACP) + Nicotinamide adenine dinucleotide  (cytosol)
   Genes: g.207238.CDS.1918

112. 3-oxoacyl-[acyl-carrier-protein] synthase (n-C8:0) (3OAS80), EC 2.3.1.86
   proton + Hexanoyl-ACP (n-C6:0ACP) + Malonyl-[acyl-carrier protein] => 3-Oxooctanoyl-[acyl-carrier protein] + acyl carrier protein + carbon dioxide  (cytosol)
   Genes: (g.207238.CDS.2668 and (g.207238.CDS.1257 or g.207238.CDS.780)) or g.207238.CDS.1911

113. 3-oxoacyl-[acyl-carrier-protein] reductase (n-C8:0) (3OAR80), EC 1.1.1.100, 2.3.1.-, 2.3.1.85
   3-Oxooctanoyl-[acyl-carrier protein] + proton + Nicotinamide adenine dinucleotide phosphate - reduced <=> (R)-3-Hydroxyoctanoyl-[acyl-carrier protein] + Nicotinamide adenine dinucleotide phosphate  (cytosol)
   Genes: g.207238.CDS.680 or g.207238.CDS.1548

114. 3-hydroxyacyl-[acyl-carrier-protein] dehydratase (n-C8:0) (3HAD80), EC 2.3.1.-, 2.3.1.85, 2.3.1.86
   (R)-3-Hydroxyoctanoyl-[acyl-carrier protein] => Water + trans-Oct-2-enoyl-[acyl-carrier protein]  (cytosol)
   Genes: g.207238.CDS.44

115. enoyl-[acyl-carrier-protein] reductase (NADH) (n-C8:0) (EAR80x), EC 2.3.1.-
   proton + Nicotinamide adenine dinucleotide - reduced + trans-Oct-2-enoyl-[acyl-carrier protein] => Nicotinamide adenine dinucleotide + Octanoyl-ACP (n-C8:0ACP)  (cytosol)
   Genes: g.207238.CDS.1918

116. 3-oxoacyl-[acyl-carrier-protein] synthase (n-C10:0) (3OAS100), EC 2.3.1.86
   proton + Malonyl-[acyl-carrier protein] + Octanoyl-ACP (n-C8:0ACP) => 3-Oxodecanoyl-[acyl-carrier protein] + acyl carrier protein + carbon dioxide  (cytosol)
   Genes: (g.207238.CDS.2668 and (g.207238.CDS.780 or g.207238.CDS.1257)) or g.207238.CDS.1911

117. 3-oxoacyl-[acyl-carrier-protein] reductase (n-C10:0) (3OAR100), EC 1.1.1.100, 2.3.1.-, 2.3.1.85
   3-Oxodecanoyl-[acyl-carrier protein] + proton + Nicotinamide adenine dinucleotide phosphate - reduced <=> (R)-3-Hydroxydecanoyl-[acyl-carrier protein] + Nicotinamide adenine dinucleotide phosphate  (cytosol)
   Genes: g.207238.CDS.1548 or g.207238.CDS.680

118. 3-hydroxyacyl-[acyl-carrier-protein] dehydratase (n-C10:0) (3HAD100), EC 2.3.1.-, 2.3.1.85, 2.3.1.86
   (R)-3-Hydroxydecanoyl-[acyl-carrier protein] => Water + trans-Dec-2-enoyl-[acyl-carrier protein]  (cytosol)
   Genes: g.207238.CDS.44

119. enoyl-[acyl-carrier-protein] reductase (NADH) (n-C10:0) (EAR100x), EC 2.3.1.-
   proton + Nicotinamide adenine dinucleotide - reduced + trans-Dec-2-enoyl-[acyl-carrier protein] => Decanoyl-ACP (n-C10:0ACP) + Nicotinamide adenine dinucleotide  (cytosol)
   Genes: g.207238.CDS.1918

120. 3-oxoacyl-[acyl-carrier-protein] synthase (n-C12:0) (3OAS120), EC 2.3.1.86
   Decanoyl-ACP (n-C10:0ACP) + proton + Malonyl-[acyl-carrier protein] => 3-Oxododecanoyl-[acyl-carrier protein] + acyl carrier protein + carbon dioxide  (cytosol)
   Genes: ((g.207238.CDS.1257 or g.207238.CDS.780) and g.207238.CDS.2668) or g.207238.CDS.1911

121. 3-oxoacyl-[acyl-carrier-protein] reductase (n-C12:0) (3OAR120), EC 1.1.1.100, 2.3.1.-, 2.3.1.85
   3-Oxododecanoyl-[acyl-carrier protein] + proton + Nicotinamide adenine dinucleotide phosphate - reduced <=> (R)-3-Hydroxydodecanoyl-[acyl-carrier protein] + Nicotinamide adenine dinucleotide phosphate  (cytosol)
   Genes: g.207238.CDS.680 or g.207238.CDS.1548

122. 3-hydroxyacyl-[acyl-carrier-protein] dehydratase (n-C12:0) (3HAD120), EC 2.3.1.-, 2.3.1.85, 2.3.1.86
   (R)-3-Hydroxydodecanoyl-[acyl-carrier protein] => Water + trans-Dodec-2-enoyl-[acyl-carrier protein]  (cytosol)
   Genes: g.207238.CDS.44

123. enoyl-[acyl-carrier-protein] reductase (NADH) (n-C12:0) (EAR120x), EC 2.3.1.-
   proton + Nicotinamide adenine dinucleotide - reduced + trans-Dodec-2-enoyl-[acyl-carrier protein] => Dodecanoyl-ACP (n-C12:0ACP) + Nicotinamide adenine dinucleotide  (cytosol)
   Genes: g.207238.CDS.1918